BiGGr 562_48222: Transport, Outer Membrane Porin (part 1 of 2)
Organism: Escherichia coli (genome 562.48222)
268 reactions and 8 genes.
The model file names no subsystems; reactions are grouped by the subsystem or pathway that their identifiers have in BiGG, VMH, KEGG or MetaCyc, so a group may be only a fragment of its pathway.

- meso-2,6-diaminopimelic acid dizwitterion [extracellular space] <=> meso-2,6-diaminopimelic acid dizwitterion [periplasm]. meso-2,6-Diaminoheptanedioate transport via diffusion (extracellular to periplasm), encoded by KNGDIPHN_03702 or KNGDIPHN_02939 or KNGDIPHN_02400 or KNGDIPHN_01558.
- trans-3-coumarate [extracellular space] <=> trans-3-coumarate [periplasm]. 3-hydroxycinnamic acid transport via diffusion (extracellular to periplasm), encoded by KNGDIPHN_03702 or KNGDIPHN_02939 or KNGDIPHN_02400 or KNGDIPHN_01558.
- 3-(3-hydroxyphenyl)propanoate [extracellular space] <=> 3-(3-hydroxyphenyl)propanoate [periplasm]. 3-(3-hydroxyphenyl)propionate transport via diffusion (extracellular to periplasm), encoded by KNGDIPHN_02939 or KNGDIPHN_02400 or KNGDIPHN_01558 or KNGDIPHN_03702.
- acetate [extracellular space] <=> acetate [periplasm]. Acetate transport via diffusion (extracellular to periplasm), encoded by KNGDIPHN_03702 or KNGDIPHN_02939 or KNGDIPHN_02400 or KNGDIPHN_01558.
- acetaldehyde [extracellular space] <=> acetaldehyde [periplasm]. acetaldehyde transport via diffusion (extracellular to periplasm), encoded by KNGDIPHN_03702 or KNGDIPHN_02939 or KNGDIPHN_02400 or KNGDIPHN_01558.
- N-acetyl-D-mannosamine [extracellular space] <=> N-acetyl-D-mannosamine [periplasm]. N-acetyl-D-mannosamine transport via diffusion (extracellular to periplasm), encoded by KNGDIPHN_01558 or KNGDIPHN_03702 or KNGDIPHN_02939 or KNGDIPHN_02400.
- L-glutamate(1-) [extracellular space] <=> L-glutamate(1-) [periplasm]. L-glutamate transport via diffusion (extracellular to periplasm), encoded by KNGDIPHN_03702 or KNGDIPHN_02939 or KNGDIPHN_02400 or KNGDIPHN_01558.
- glycine [extracellular space] <=> glycine [periplasm]. Glycine transport via diffusion (extracellular to periplasm), encoded by KNGDIPHN_03702 or KNGDIPHN_02939 or KNGDIPHN_02400 or KNGDIPHN_01558.
- D-glyceraldehyde [extracellular space] <=> D-glyceraldehyde [periplasm]. Glyceraldehyde transport via diffusion (extracellular to periplasm), encoded by KNGDIPHN_03702 or KNGDIPHN_02939 or KNGDIPHN_02400 or KNGDIPHN_01558.
- glycine betaine [extracellular space] <=> glycine betaine [periplasm]. Glycine betaine transport via diffusion (extracellular to periplasm), encoded by KNGDIPHN_03702 or KNGDIPHN_02939 or KNGDIPHN_02400 or KNGDIPHN_01558.
- glycerol [extracellular space] <=> glycerol [periplasm]. glycerol transport via diffusion (extracellular to periplasm), encoded by KNGDIPHN_03702 or KNGDIPHN_02939 or KNGDIPHN_02400 or KNGDIPHN_01558.
- sn-glycerol 3-phosphate(2-) [extracellular space] <=> sn-glycerol 3-phosphate(2-) [periplasm]. Glycerol-3-phosphate transport via diffusion (extracellular to periplasm), encoded by KNGDIPHN_03702 or KNGDIPHN_02939 or KNGDIPHN_02400 or KNGDIPHN_01558.
- glycolate [extracellular space] <=> glycolate [periplasm]. glycolate transport via diffusion (extracellular to periplasm), encoded by KNGDIPHN_03702 or KNGDIPHN_02939 or KNGDIPHN_02400 or KNGDIPHN_01558.
- GTP(4-) [extracellular space] <=> GTP(4-) [periplasm]. GTP transport via diffusion (extracellular to periplasm), encoded by KNGDIPHN_02400 or KNGDIPHN_01558 or KNGDIPHN_03702 or KNGDIPHN_02939.
- hydron [extracellular space] <=> hydron [periplasm]. proton transport via diffusion (extracellular to periplasm), encoded by KNGDIPHN_03702 or KNGDIPHN_02939 or KNGDIPHN_02400 or KNGDIPHN_01558.
- dihydrogen [extracellular space] <=> dihydrogen [periplasm]. hydrogen transport via diffusion (extracellular to periplasm), encoded by KNGDIPHN_03702 or KNGDIPHN_02939 or KNGDIPHN_02400 or KNGDIPHN_01558.
- H2O [extracellular space] <=> H2O [periplasm]. H2O transport via diffusion (extracellular to periplasm), encoded by KNGDIPHN_02428 or KNGDIPHN_02918 or KNGDIPHN_01558 or KNGDIPHN_03702 or KNGDIPHN_02400 or KNGDIPHN_02939.
- cadaverine(2+) [extracellular space] <=> cadaverine(2+) [periplasm]. 1,5-Diaminopentane transport via diffusion (extracellular to periplasm), encoded by KNGDIPHN_03702 or KNGDIPHN_02939 or KNGDIPHN_02400 or KNGDIPHN_01558.
- (S)-propane-1,2-diol [extracellular space] <=> (S)-propane-1,2-diol [periplasm]. (S)-Propane-1,2-diol transport via diffusion (extracellular to periplasm), encoded by KNGDIPHN_03702 or KNGDIPHN_02939 or KNGDIPHN_02400 or KNGDIPHN_01558.
- 2-dehydro-3-deoxy-D-gluconate [extracellular space] <=> 2-dehydro-3-deoxy-D-gluconate [periplasm]. 2-dehydro-3-deoxy-D-gluconate transport via diffusion (extracellular to periplasm), encoded by KNGDIPHN_03702 or KNGDIPHN_02939 or KNGDIPHN_02400 or KNGDIPHN_01558.
- aldehydo-D-galacturonate [extracellular space] <=> aldehydo-D-galacturonate [periplasm]. D-galacturonate transport via diffusion (extracellular to periplasm), encoded by KNGDIPHN_03702 or KNGDIPHN_02939 or KNGDIPHN_02400 or KNGDIPHN_01558.
- alpha-D-galactose [extracellular space] <=> alpha-D-galactose [periplasm]. D-galactose transport via diffusion (extracellular to periplasm), encoded by KNGDIPHN_03702 or KNGDIPHN_02939 or KNGDIPHN_02400 or KNGDIPHN_01558.
- galactarate(2-) [extracellular space] <=> galactarate(2-) [periplasm]. D-galactarte transport via diffusion (extracellular to periplasm), encoded by KNGDIPHN_03702 or KNGDIPHN_02939 or KNGDIPHN_02400 or KNGDIPHN_01558.
- D-galactonate [extracellular space] <=> D-galactonate [periplasm]. D-galactonate transport via diffusion (extracellular to periplasm), encoded by KNGDIPHN_03702 or KNGDIPHN_02939 or KNGDIPHN_02400 or KNGDIPHN_01558.
- galactitol [extracellular space] <=> galactitol [periplasm]. Galactitol transport via diffusion (extracellular to periplasm), encoded by KNGDIPHN_03702 or KNGDIPHN_02939 or KNGDIPHN_02400 or KNGDIPHN_01558.
- 2-ammonio-2-deoxy-D-glucopyranose [extracellular space] <=> 2-ammonio-2-deoxy-D-glucopyranose [periplasm]. D-glucosamine transport via diffusion (extracellular to periplasm), encoded by KNGDIPHN_03702 or KNGDIPHN_02939 or KNGDIPHN_02400 or KNGDIPHN_01558.
- 4-(trimethylammonio)butanoate [extracellular space] <=> 4-(trimethylammonio)butanoate [periplasm]. gamma-butyrobetaine transport via diffusion (extracellular to periplasm), encoded by KNGDIPHN_03702 or KNGDIPHN_02939 or KNGDIPHN_02400 or KNGDIPHN_01558.
- 3H-indole [extracellular space] <=> 3H-indole [periplasm]. Indole transport via diffusion (extracellular to periplasm), encoded by KNGDIPHN_03702 or KNGDIPHN_02939 or KNGDIPHN_02400 or KNGDIPHN_01558.
- (S)-lactate [extracellular space] <=> (S)-lactate [periplasm]. L-lactate transport via diffusion (extracellular to periplasm), encoded by KNGDIPHN_02939 or KNGDIPHN_02400 or KNGDIPHN_01558 or KNGDIPHN_03702.
- L-histidine zwitterion [extracellular space] <=> L-histidine zwitterion [periplasm]. L-histidine transport via diffusion (extracellular to periplasm), encoded by KNGDIPHN_03702 or KNGDIPHN_02939 or KNGDIPHN_02400 or KNGDIPHN_01558.
- hexanoate [extracellular space] <=> hexanoate [periplasm]. Hexanoate transport via diffusion (extracellular to periplasm), encoded by KNGDIPHN_03702 or KNGDIPHN_02939 or KNGDIPHN_02400 or KNGDIPHN_01558.
- hypoxanthine [extracellular space] <=> hypoxanthine [periplasm]. Hypoxanthine transport via diffusion (extracellular to periplasm), encoded by KNGDIPHN_01558 or KNGDIPHN_03702 or KNGDIPHN_02939 or KNGDIPHN_02400.
- L-idonate [extracellular space] <=> L-idonate [periplasm]. L-idonate transport via diffusion (extracellular to periplasm), encoded by KNGDIPHN_03702 or KNGDIPHN_02939 or KNGDIPHN_02400 or KNGDIPHN_01558.
- L-isoleucine zwitterion [extracellular space] <=> L-isoleucine zwitterion [periplasm]. L-isoleucine transport via diffusion (extracellular to periplasm), encoded by KNGDIPHN_03702 or KNGDIPHN_02939 or KNGDIPHN_02400 or KNGDIPHN_01558.
- myo-inositol [extracellular space] <=> myo-inositol [periplasm]. inositol transport via diffusion (extracellular to periplasm), encoded by KNGDIPHN_03702 or KNGDIPHN_02939 or KNGDIPHN_02400 or KNGDIPHN_01558.
- potassium(1+) [extracellular space] <=> potassium(1+) [periplasm]. potassium transport via diffusion (extracellular to periplasm), encoded by KNGDIPHN_03702 or KNGDIPHN_02939 or KNGDIPHN_02400 or KNGDIPHN_01558.
- D-glucarate(2-) [extracellular space] <=> D-glucarate(2-) [periplasm]. D-glucarate transport via diffusion (extracellular to periplasm), encoded by KNGDIPHN_03702 or KNGDIPHN_02939 or KNGDIPHN_02400 or KNGDIPHN_01558.
- D-gluconate [extracellular space] <=> D-gluconate [periplasm]. D-gluconate transport via diffusion (extracellular to periplasm), encoded by KNGDIPHN_03702 or KNGDIPHN_02939 or KNGDIPHN_02400 or KNGDIPHN_01558.
- D-glucopyranuronate [extracellular space] <=> D-glucopyranuronate [periplasm]. D-glucuronat transport via diffusion (extracellular to periplasm), encoded by KNGDIPHN_03702 or KNGDIPHN_02939 or KNGDIPHN_02400 or KNGDIPHN_01558.
- L-glutamine [extracellular space] <=> L-glutamine [periplasm]. L-glutamine transport via diffusion (extracellular to periplasm), encoded by KNGDIPHN_02939 or KNGDIPHN_02400 or KNGDIPHN_01558 or KNGDIPHN_03702.
- dioxygen [extracellular space] <=> dioxygen [periplasm]. oxygen transport via diffusion (extracellular to periplasm), encoded by KNGDIPHN_03702 or KNGDIPHN_02939 or KNGDIPHN_02400 or KNGDIPHN_01558.
- octanoate [extracellular space] <=> octanoate [periplasm]. Octanoate transport via diffusion (extracellular to periplasm), encoded by KNGDIPHN_03702 or KNGDIPHN_02939 or KNGDIPHN_02400 or KNGDIPHN_01558.
- (R)-lactate [extracellular space] <=> (R)-lactate [periplasm]. D-lactate transport via diffusion (extracellular to periplasm), encoded by KNGDIPHN_03702 or KNGDIPHN_02939 or KNGDIPHN_02400 or KNGDIPHN_01558.
- L-ornithinium(1+) [extracellular space] <=> L-ornithinium(1+) [periplasm]. ornithine transport via diffusion (extracellular to periplasm), encoded by KNGDIPHN_03702 or KNGDIPHN_02939 or KNGDIPHN_02400 or KNGDIPHN_01558.
- fructosyllysine(1+) [extracellular space] <=> fructosyllysine(1+) [periplasm]. fructoselysine transporter via diffusion (extracellular), encoded by KNGDIPHN_03702 or KNGDIPHN_02939 or KNGDIPHN_02400 or KNGDIPHN_01558.
- D-glucopyranose [extracellular space] => D-glucopyranose [periplasm]. glucose transport via diffusion (extracellular to periplasm), encoded by KNGDIPHN_04449.
- L-aspartate(1-) [extracellular space] <=> L-aspartate(1-) [periplasm]. L-aspartate transport via diffusion (extracellular to periplasm), encoded by KNGDIPHN_03702 or KNGDIPHN_02939 or KNGDIPHN_02400 or KNGDIPHN_01558.
- L-phenylalanine zwitterion [extracellular space] <=> L-phenylalanine zwitterion [periplasm]. L-phenylalanine transport via diffusion (extracellular to periplasm), encoded by KNGDIPHN_03702 or KNGDIPHN_02939 or KNGDIPHN_02400 or KNGDIPHN_01558.
- phosphate [extracellular space] <=> phosphate [periplasm]. phosphate transport via diffusion (extracellular to periplasm), encoded by KNGDIPHN_03702 or KNGDIPHN_02939 or KNGDIPHN_02400 or KNGDIPHN_01558.
- L-rhamnopyranose [extracellular space] <=> L-rhamnopyranose [periplasm]. L-rhamnose transport via diffusion (extracellular to periplasm), encoded by KNGDIPHN_03702 or KNGDIPHN_01558 or KNGDIPHN_02939 or KNGDIPHN_02400.
- lactose [extracellular space] <=> lactose [periplasm]. Lactose transport via diffusion (extracellular to periplasm), encoded by KNGDIPHN_03702 or KNGDIPHN_02939 or KNGDIPHN_02400 or KNGDIPHN_01558.
- L-leucine zwitterion [extracellular space] <=> L-leucine zwitterion [periplasm]. L-leucine transport via diffusion (extracellular to periplasm), encoded by KNGDIPHN_03702 or KNGDIPHN_02939 or KNGDIPHN_02400 or KNGDIPHN_01558.
- L-lysinium(1+) [extracellular space] <=> L-lysinium(1+) [periplasm]. L-lysine transport via diffusion (extracellular to periplasm), encoded by KNGDIPHN_03702 or KNGDIPHN_02939 or KNGDIPHN_02400 or KNGDIPHN_01558.
- L-lyxopyranose [extracellular space] <=> L-lyxopyranose [periplasm]. L-Lyxose transport via diffusion (extracellular to periplasm), encoded by KNGDIPHN_03702 or KNGDIPHN_02939 or KNGDIPHN_02400 or KNGDIPHN_01558.
- D-mannopyranose [extracellular space] <=> D-mannopyranose [periplasm]. D-mannose transport via diffusion (extracellular to periplasm), encoded by KNGDIPHN_03702 or KNGDIPHN_02939 or KNGDIPHN_02400 or KNGDIPHN_01558.
- alpha-D-mannose 6-phosphate(2-) [extracellular space] <=> alpha-D-mannose 6-phosphate(2-) [periplasm]. Mannose 6-phosphate transport via diffusion (extracellular to periplasm), encoded by KNGDIPHN_01558 or KNGDIPHN_03702 or KNGDIPHN_02939 or KNGDIPHN_02400.
- melibiose [extracellular space] <=> melibiose [periplasm]. melibiose transport via diffusion (extracellular to periplasm), encoded by KNGDIPHN_03702 or KNGDIPHN_02939 or KNGDIPHN_02400 or KNGDIPHN_01558.
- dimethyl sulfoxide [extracellular space] <=> dimethyl sulfoxide [periplasm]. Dimethyl sulfoxide transport via diffusion (extracellular to periplasm), encoded by KNGDIPHN_03702 or KNGDIPHN_02939 or KNGDIPHN_02400 or KNGDIPHN_01558.
- beta-D-fructofuranose [extracellular space] <=> beta-D-fructofuranose [periplasm]. D-fructose transport via diffusion (extracellular to periplasm), encoded by KNGDIPHN_03702 or KNGDIPHN_02939 or KNGDIPHN_02400 or KNGDIPHN_01558.
- alpha-L-fucose [extracellular space] <=> alpha-L-fucose [periplasm]. L-fucose transport via diffusion (extracellular to periplasm), encoded by KNGDIPHN_03702 or KNGDIPHN_02939 or KNGDIPHN_02400 or KNGDIPHN_01558.
- fumarate(2-) [extracellular space] <=> fumarate(2-) [periplasm]. Fumarate transport via diffusion (extracellular to periplasm), encoded by KNGDIPHN_03702 or KNGDIPHN_02939 or KNGDIPHN_02400 or KNGDIPHN_01558.
- iron(2+) [extracellular space] <=> iron(2+) [periplasm]. iron (II) transport via diffusion (extracellular to periplasm), encoded by KNGDIPHN_02400 or KNGDIPHN_01558 or KNGDIPHN_03702 or KNGDIPHN_02939.
- NMN(-) [extracellular space] <=> NMN(-) [periplasm]. NMN transport via diffusion (extracellular to periplasm), encoded by KNGDIPHN_03702 or KNGDIPHN_02939 or KNGDIPHN_02400 or KNGDIPHN_01558.
- nitrite [extracellular space] <=> nitrite [periplasm]. nitrite transport via diffusion (extracellular to periplasm), encoded by KNGDIPHN_03702 or KNGDIPHN_02939 or KNGDIPHN_02400 or KNGDIPHN_01558.
- 2',3'-cyclic AMP(1-) [extracellular space] <=> 2',3'-cyclic AMP(1-) [periplasm]. 23cAMP transport via diffusion (extracellular to periplasm), encoded by KNGDIPHN_03702 or KNGDIPHN_02939 or KNGDIPHN_02400 or KNGDIPHN_01558.
- 2',3'-cyclic CMP(1-) [extracellular space] <=> 2',3'-cyclic CMP(1-) [periplasm]. 23cCMP transport via diffusion (extracellular to periplasm), encoded by KNGDIPHN_03702 or KNGDIPHN_02939 or KNGDIPHN_02400 or KNGDIPHN_01558.
- 2',3'-cyclic UMP(1-) [extracellular space] <=> 2',3'-cyclic UMP(1-) [periplasm]. 23cUMP transport via diffusion (extracellular to periplasm), encoded by KNGDIPHN_03702 or KNGDIPHN_02939 or KNGDIPHN_02400 or KNGDIPHN_01558.
- 2',3'-cyclic GMP(1-) [extracellular space] <=> 2',3'-cyclic GMP(1-) [periplasm]. 23cGMP transport via diffusion (extracellular to periplasm), encoded by KNGDIPHN_03702 or KNGDIPHN_02939 or KNGDIPHN_02400 or KNGDIPHN_01558.
- 3'-AMP(2-) [extracellular space] <=> 3'-AMP(2-) [periplasm]. 3AMP transport via diffusion (extracellular to periplasm), encoded by KNGDIPHN_03702 or KNGDIPHN_02939 or KNGDIPHN_02400 or KNGDIPHN_01558.
- 3'-CMP(2-) [extracellular space] <=> 3'-CMP(2-) [periplasm]. 3CMP transport via diffusion (extracellular to periplasm), encoded by KNGDIPHN_03702 or KNGDIPHN_02939 or KNGDIPHN_02400 or KNGDIPHN_01558.
- GDP(3-) [extracellular space] <=> GDP(3-) [periplasm]. GDP transport via diffusion (extracellular to periplasm), encoded by KNGDIPHN_02939 or KNGDIPHN_02400 or KNGDIPHN_01558 or KNGDIPHN_03702.
- trimethylammonium [extracellular space] <=> trimethylammonium [periplasm]. Trimethylamine transport via diffusion (extracellular to periplasm), encoded by KNGDIPHN_03702 or KNGDIPHN_02939 or KNGDIPHN_02400 or KNGDIPHN_01558.
- trimethylamine N-oxide [extracellular space] <=> trimethylamine N-oxide [periplasm]. Trimethylamine N-oxide transport via diffusion (extracellular to periplasm), encoded by KNGDIPHN_03702 or KNGDIPHN_02939 or KNGDIPHN_02400 or KNGDIPHN_01558.
- alpha,alpha-trehalose [extracellular space] <=> alpha,alpha-trehalose [periplasm]. trehalose transport via diffusion (extracellular to periplasm), encoded by KNGDIPHN_03702 or KNGDIPHN_02939 or KNGDIPHN_02400 or KNGDIPHN_01558.
- L-tryptophan zwitterion [extracellular space] <=> L-tryptophan zwitterion [periplasm]. L-tryptophan transport via diffusion (extracellular to periplasm), encoded by KNGDIPHN_03702 or KNGDIPHN_02939 or KNGDIPHN_02400 or KNGDIPHN_01558.
- (R)-pantothenate [extracellular space] <=> (R)-pantothenate [periplasm]. Pantothenate transport via diffusion (extracellular to periplasm), encoded by KNGDIPHN_03702 or KNGDIPHN_02939 or KNGDIPHN_02400 or KNGDIPHN_01558.
- L-tyrosine [extracellular space] <=> L-tyrosine [periplasm]. L-tyrosine transport via diffusion (extracellular to periplasm), encoded by KNGDIPHN_03702 or KNGDIPHN_02939 or KNGDIPHN_02400 or KNGDIPHN_01558.
- uracil [extracellular space] <=> uracil [periplasm]. uracil transport via diffusion (extracellular to periplasm), encoded by KNGDIPHN_03702 or KNGDIPHN_02939 or KNGDIPHN_02400 or KNGDIPHN_01558.
- carbamimidic acid [extracellular space] <=> carbamimidic acid [periplasm]. Urea transport via diffusion (extracellular to periplasm), encoded by KNGDIPHN_03702 or KNGDIPHN_02939 or KNGDIPHN_02400 or KNGDIPHN_01558.
- ethanesulfonate [extracellular space] <=> ethanesulfonate [periplasm]. ethanesulfonate transport via diffusion (extracellular to periplasm), encoded by KNGDIPHN_03702 or KNGDIPHN_02939 or KNGDIPHN_02400 or KNGDIPHN_01558.
- butane-1-sulfonate [extracellular space] <=> butane-1-sulfonate [periplasm]. butanesulfonate transport via diffusion (extracellular to periplasm), encoded by KNGDIPHN_03702 or KNGDIPHN_02939 or KNGDIPHN_02400 or KNGDIPHN_01558.
- (R)-lipoic acid [extracellular space] <=> (R)-lipoic acid [periplasm]. lipoate transport via diffusion (extracellular to periplasm), encoded by KNGDIPHN_02400 or KNGDIPHN_01558 or KNGDIPHN_02939 or KNGDIPHN_03702.
- L-valine zwitterion [extracellular space] <=> L-valine zwitterion [periplasm]. L-valine transport via diffusion (extracellular to periplasm), encoded by KNGDIPHN_03702 or KNGDIPHN_02939 or KNGDIPHN_02400 or KNGDIPHN_01558.
- 7H-xanthine [extracellular space] <=> 7H-xanthine [periplasm]. xanthine transport via diffusion (extracellular to periplasm), encoded by KNGDIPHN_03702 or KNGDIPHN_02939 or KNGDIPHN_02400 or KNGDIPHN_01558.
- D-xylopyranose [extracellular space] <=> D-xylopyranose [periplasm]. D-xylose transport via diffusion (extracellular to periplasm), encoded by KNGDIPHN_03702 or KNGDIPHN_02939 or KNGDIPHN_02400 or KNGDIPHN_01558.
- 3-phenylpropionate [extracellular space] <=> 3-phenylpropionate [periplasm]. 3-phenylpropionate transport via diffusion (extracellular to periplasm), encoded by KNGDIPHN_03702 or KNGDIPHN_02939 or KNGDIPHN_02400 or KNGDIPHN_01558.
- gamma-aminobutyric acid [extracellular space] <=> gamma-aminobutyric acid [periplasm]. 4-aminobutyrate transport via diffusion (extracellular to periplasm), encoded by KNGDIPHN_03702 or KNGDIPHN_02939 or KNGDIPHN_02400 or KNGDIPHN_01558.
- hydrogenphosphite [extracellular space] <=> hydrogenphosphite [periplasm]. Phosphonate transport via diffusion (extracellular to periplasm), encoded by KNGDIPHN_03702 or KNGDIPHN_02939 or KNGDIPHN_02400 or KNGDIPHN_01558.
- beta-D-galactose [extracellular space] <=> beta-D-galactose [periplasm]. beta D-galactose transport via diffusion (extracellular to periplasm), encoded by KNGDIPHN_01558 or KNGDIPHN_03702 or KNGDIPHN_02939 or KNGDIPHN_02400.
- 1,4-butanediammonium [extracellular space] <=> 1,4-butanediammonium [periplasm]. putrescine transport via diffusion (extracellular to periplasm), encoded by KNGDIPHN_03702 or KNGDIPHN_02939 or KNGDIPHN_02400 or KNGDIPHN_01558.
- pyruvate [extracellular space] <=> pyruvate [periplasm]. pyruvate transport via diffusion (extracellular to periplasm), encoded by KNGDIPHN_03702 or KNGDIPHN_02939 or KNGDIPHN_02400 or KNGDIPHN_01558.
- sulfonatoacetate [extracellular space] <=> sulfonatoacetate [periplasm]. sulfoaceate transport via diffusion (extracellular to periplasm), encoded by KNGDIPHN_02400 or KNGDIPHN_01558 or KNGDIPHN_03702 or KNGDIPHN_02939.
- D-serine [extracellular space] <=> D-serine [periplasm]. D-serine transport via diffusion (extracellular to periplasm), encoded by KNGDIPHN_03702 or KNGDIPHN_02939 or KNGDIPHN_02400 or KNGDIPHN_01558.
- L-serine [extracellular space] <=> L-serine [periplasm]. L-serine transport via diffusion (extracellular to periplasm), encoded by KNGDIPHN_03702 or KNGDIPHN_02939 or KNGDIPHN_02400 or KNGDIPHN_01558.
- nitric oxide [extracellular space] <=> nitric oxide [periplasm]. nitric oxide transport via diffusion (extracellular to periplasm), encoded by KNGDIPHN_03702 or KNGDIPHN_02939 or KNGDIPHN_02400 or KNGDIPHN_01558.
- dinitrogen oxide [extracellular space] <=> dinitrogen oxide [periplasm]. nitrious oxide transport via diffusion (extracellular to periplasm), encoded by KNGDIPHN_03702 or KNGDIPHN_02939 or KNGDIPHN_02400 or KNGDIPHN_01558.
- 2-phenylethanaminium [extracellular space] <=> 2-phenylethanaminium [periplasm]. phenethylamine transport via diffusion (extracellular to periplasm), encoded by KNGDIPHN_03702 or KNGDIPHN_02939 or KNGDIPHN_02400 or KNGDIPHN_01558.
- phenylacetaldehyde [extracellular space] <=> phenylacetaldehyde [periplasm]. phenethylacetaldehyde transport via diffusion (extracellular to periplasm), encoded by KNGDIPHN_03702 or KNGDIPHN_02939 or KNGDIPHN_02400 or KNGDIPHN_01558.
- N-acetyl-alpha-D-galactosamine 1-phosphate(2-) [extracellular space] <=> N-acetyl-alpha-D-galactosamine 1-phosphate(2-) [periplasm]. N-acetyl-D-galactosamine 1-phosphate transport via diffusion (extracellular to periplasm), encoded by KNGDIPHN_03702 or KNGDIPHN_02939 or KNGDIPHN_02400 or KNGDIPHN_01558.
- N-acetyl-alpha-D-galactosamine [extracellular space] <=> N-acetyl-alpha-D-galactosamine [periplasm]. N-acetyl-D-galactosamine transport via diffusion (extracellular to periplasm), encoded by KNGDIPHN_03702 or KNGDIPHN_02939 or KNGDIPHN_02400 or KNGDIPHN_01558.
- 1-phosphonato-alpha-D-glucuronate(3-) [extracellular space] <=> 1-phosphonato-alpha-D-glucuronate(3-) [periplasm]. D-glucuronate 1-phosphate transport via diffusion (extracellular to periplasm), encoded by KNGDIPHN_03702 or KNGDIPHN_02939 or KNGDIPHN_02400 or KNGDIPHN_01558.
- UDP-alpha-D-glucuronate(3-) [extracellular space] <=> UDP-alpha-D-glucuronate(3-) [periplasm]. UDP-D-glucuronate transport via diffusion (extracellular to periplasm), encoded by KNGDIPHN_03702 or KNGDIPHN_02939 or KNGDIPHN_02400 or KNGDIPHN_01558.
- isethionate [extracellular space] <=> isethionate [periplasm]. isethionate transport via diffusion (extracellular to periplasm), encoded by KNGDIPHN_03702 or KNGDIPHN_02939 or KNGDIPHN_02400 or KNGDIPHN_01558.
- UDP-alpha-D-glucose(2-) [extracellular space] <=> UDP-alpha-D-glucose(2-) [periplasm]. UDPglucose transport via diffusion (extracellular to periplasm), encoded by KNGDIPHN_03702 or KNGDIPHN_02939 or KNGDIPHN_02400 or KNGDIPHN_01558.
- UDP-alpha-D-galactose(2-) [extracellular space] <=> UDP-alpha-D-galactose(2-) [periplasm]. UDPgalactose transport via diffusion (extracellular to periplasm), encoded by KNGDIPHN_02939 or KNGDIPHN_02400 or KNGDIPHN_01558 or KNGDIPHN_03702.
- N-acetyl-alpha-D-glucosamine 1-phosphate(2-) [extracellular space] <=> N-acetyl-alpha-D-glucosamine 1-phosphate(2-) [periplasm]. N-acetyl-D-glucosamine 1-phosphate transport via diffusion (extracellular to periplasm), encoded by KNGDIPHN_03702 or KNGDIPHN_02939 or KNGDIPHN_02400 or KNGDIPHN_01558.
- UDP-N-acetyl-alpha-D-glucosamine(2-) [extracellular space] <=> UDP-N-acetyl-alpha-D-glucosamine(2-) [periplasm]. UDP-N-acetyl-D-glucosamine transport via diffusion (extracellular to periplasm), encoded by KNGDIPHN_03702 or KNGDIPHN_02939 or KNGDIPHN_02400 or KNGDIPHN_01558.
- UDP-N-acetyl-alpha-D-galactosamine(2-) [extracellular space] <=> UDP-N-acetyl-alpha-D-galactosamine(2-) [periplasm]. UDP-N-acetyl-D-galactosamine transport via diffusion (extracellular to periplasm), encoded by KNGDIPHN_03702 or KNGDIPHN_02939 or KNGDIPHN_02400 or KNGDIPHN_01558.
- hydrogen cyanide [extracellular space] <=> hydrogen cyanide [periplasm]. Cyanide transport via diffusion (extracellular to periplasm), encoded by KNGDIPHN_03702 or KNGDIPHN_02939 or KNGDIPHN_02400 or KNGDIPHN_01558.
- sulfite [extracellular space] <=> sulfite [periplasm]. sulfite transport via diffusion (extracellular to periplasm), encoded by KNGDIPHN_03702 or KNGDIPHN_02939 or KNGDIPHN_02400 or KNGDIPHN_01558.
- thiocyanate [extracellular space] <=> thiocyanate [periplasm]. Thiocyanate transport via diffusion (extracellular to periplasm), encoded by KNGDIPHN_03702 or KNGDIPHN_02939 or KNGDIPHN_02400 or KNGDIPHN_01558.
- L-methionine (S)-S-oxide [extracellular space] <=> L-methionine (S)-S-oxide [periplasm]. L-methionine S-oxide diffusion (extracellular), encoded by KNGDIPHN_03702 or KNGDIPHN_02939 or KNGDIPHN_02400 or KNGDIPHN_01558.
- L-methionine (R)-S-oxide [extracellular space] <=> L-methionine (R)-S-oxide [periplasm]. L-methionine R-oxide diffusion (extracellular), encoded by KNGDIPHN_03702 or KNGDIPHN_02939 or KNGDIPHN_02400 or KNGDIPHN_01558.
- 3'-UMP(2-) [extracellular space] <=> 3'-UMP(2-) [periplasm]. 3UMP transport via diffusion (extracellular to periplasm), encoded by KNGDIPHN_03702 or KNGDIPHN_02939 or KNGDIPHN_02400 or KNGDIPHN_01558.
- methanesulfonate [extracellular space] <=> methanesulfonate [periplasm]. methanesulfonate transport via diffusion (extracellular to periplasm), encoded by KNGDIPHN_03702 or KNGDIPHN_02939 or KNGDIPHN_02400 or KNGDIPHN_01558.
- guanosine 3'-monophosphate(2-) [extracellular space] <=> guanosine 3'-monophosphate(2-) [periplasm]. 3GMP transport via diffusion (extracellular to periplasm), encoded by KNGDIPHN_03702 or KNGDIPHN_02939 or KNGDIPHN_02400 or KNGDIPHN_01558.
- sulfate [extracellular space] <=> sulfate [periplasm]. sulfate transport via diffusion (extracellular to periplasm), encoded by KNGDIPHN_03702 or KNGDIPHN_02939 or KNGDIPHN_02400 or KNGDIPHN_01558.
- dopaminium(1+) [extracellular space] <=> dopaminium(1+) [periplasm]. dopamine transport via diffusion (extracellular to periplasm), encoded by KNGDIPHN_03702 or KNGDIPHN_02939 or KNGDIPHN_02400 or KNGDIPHN_01558.
- (4-hydroxyphenyl)acetaldehyde [extracellular space] <=> (4-hydroxyphenyl)acetaldehyde [periplasm]. 4-hydroxyphenylacetaldehyde transport via diffusion (extracellular to periplasm), encoded by KNGDIPHN_03702 or KNGDIPHN_02939 or KNGDIPHN_02400 or KNGDIPHN_01558.
- spermidine(3+) [extracellular space] <=> spermidine(3+) [periplasm]. spermidine transport via diffusion (extracellular to periplasm), encoded by KNGDIPHN_01558 or KNGDIPHN_03702 or KNGDIPHN_02939 or KNGDIPHN_02400.
- ethanolaminium(1+) [extracellular space] <=> ethanolaminium(1+) [periplasm]. ethanolamine transport via diffusion (extracellular), encoded by KNGDIPHN_03702 or KNGDIPHN_02939 or KNGDIPHN_02400 or KNGDIPHN_01558.
- sn-glycero-3-phosphoserine(1-) [extracellular space] <=> sn-glycero-3-phosphoserine(1-) [periplasm]. glycerophosphserine transport via diffusion (extracellular to periplasm), encoded by KNGDIPHN_03702 or KNGDIPHN_02939 or KNGDIPHN_02400 or KNGDIPHN_01558.
- succinate(2-) [extracellular space] <=> succinate(2-) [periplasm]. succinate transport via diffusion (extracellular to periplasm), encoded by KNGDIPHN_03702 or KNGDIPHN_02939 or KNGDIPHN_02400 or KNGDIPHN_01558.
- sucrose [extracellular space] <=> sucrose [periplasm]. sucrose transport transport via diffusion (extracellular to periplasm), encoded by KNGDIPHN_03702 or KNGDIPHN_02939 or KNGDIPHN_02400 or KNGDIPHN_01558.
- glycerol 2-phosphate(2-) [extracellular space] <=> glycerol 2-phosphate(2-) [periplasm]. Glycerol-2-phosphate transport via diffusion (extracellular to periplasm), encoded by KNGDIPHN_03702 or KNGDIPHN_02939 or KNGDIPHN_02400 or KNGDIPHN_01558.
- O-phosphonato-L-serine(2-) [extracellular space] <=> O-phosphonato-L-serine(2-) [periplasm]. phospho-L-serine transport via diffusion (extracellular to periplasm), encoded by KNGDIPHN_03702 or KNGDIPHN_02939 or KNGDIPHN_02400 or KNGDIPHN_01558.
- L-tartrate(2-) [extracellular space] <=> L-tartrate(2-) [periplasm]. Tartrate transport via diffusion (extracellular to periplasm), encoded by KNGDIPHN_03702 or KNGDIPHN_02939 or KNGDIPHN_02400 or KNGDIPHN_01558.
- D-ribofuranose 5-phosphate(2-) [extracellular space] <=> D-ribofuranose 5-phosphate(2-) [periplasm]. Ribose 5-phosphate transport via diffusion (extracellular to periplasm), encoded by KNGDIPHN_03702 or KNGDIPHN_02939 or KNGDIPHN_02400 or KNGDIPHN_01558.
- O-phosphonato-L-threonine(2-) [extracellular space] <=> O-phosphonato-L-threonine(2-) [periplasm]. phospho-L-threonine transport via diffusion (extracellular to periplasm), encoded by KNGDIPHN_03702 or KNGDIPHN_02939 or KNGDIPHN_02400 or KNGDIPHN_01558.
- O(4)-phosphonatotyrosine(2-) [extracellular space] <=> O(4)-phosphonatotyrosine(2-) [periplasm]. phopho-L-tyrosine transport via diffusion (extracellular to periplasm), encoded by KNGDIPHN_03702 or KNGDIPHN_02939 or KNGDIPHN_02400 or KNGDIPHN_01558.
- taurine [extracellular space] <=> taurine [periplasm]. taurine transport via diffusion (extracellular to periplasm), encoded by KNGDIPHN_03702 or KNGDIPHN_02939 or KNGDIPHN_02400 or KNGDIPHN_01558.
- L-threonine zwitterion [extracellular space] <=> L-threonine zwitterion [periplasm]. L-threonine transport via diffusion (extracellular to periplasm), encoded by KNGDIPHN_03702 or KNGDIPHN_02939 or KNGDIPHN_02400 or KNGDIPHN_01558.
- thymidine [extracellular space] <=> thymidine [periplasm]. thymidine transport via diffusion (extracellular to periplasm), encoded by KNGDIPHN_03702 or KNGDIPHN_02939 or KNGDIPHN_02400 or KNGDIPHN_01558.
- citrate(3-) [extracellular space] <=> citrate(3-) [periplasm]. citrate transport via diffusion (extracellular to periplasm), encoded by KNGDIPHN_03702 or KNGDIPHN_02939 or KNGDIPHN_02400 or KNGDIPHN_01558.